One subsystem of HS (PaulineGHG/aucomana), a genome-scale metabolic model of an organism or community that the file does not name: 3 reactions and 2 genes.

- L-threonine + NAD+ -> L-2-amino-3-oxobutanoate + NADH + H+ in the cytosol. L-threonine 3-dehydrogenase, encoded by CP000802_1_3830.
- L-2-amino-3-oxobutanoate + H+ -> aminoacetone + CO2 in the cytosol. L-2-amino-3-oxobutanoate decarboxylation (spontaneous), no gene assigned.
- aminoacetone + H2O + dioxygen -> methylglyoxal + ammonium + hydrogen peroxide in the cytosol. Aminoacetone:oxygen oxidoreductase(deaminating)(flavin-containing), encoded by CP000802_1_1468.

Genes: CP000802_1_1468, CP000802_1_3830

Subsystem: L-threonine degradation III (to methylglyoxal)